AGORA2 Bacillus cereus BAG1O 1: Lysine metabolism
Organism: Bacillus cereus BAG1O 1
17 reactions and 33 genes.

- L-3-Aminobutyryl-CoA + H+ → crotonoyl-CoA(4-) + Ammonium in the cytosol. 3-aminobutyryl-CoA ammonia-lyase (EC 4.3.1.14), encoded by WP_000658330.1. MetaNetX MNXR93777.
- N2-Acetyl-L-aminoadipyl-delta-phosphate + NADPH → N2-Acetyl-L-aminoadipate semialdehyde + NADP+ + phosphate in the cytosol. Lysine biosynthesis AAA pathway 2/AcetylCoA to Lysine, encoded by IC7_RS24260 or IC7_RS04190 or WP_000414857.1 or WP_000591697.1. MetaNetX MNXR22677.
- H2O + Lysopine + NADP+ ⇌ H+ + L-lysine + NADPH + Pyruvate in the cytosol. N2-(D-1-carboxylethyl)-L-lysine:NADP+ oxidoreductase (L-lysine-forming), encoded by IC7_RS13200 or WP_000956239.1 or WP_000027281.1 or IC7_RS05900.
- L-lysine ⇌ (3S)-3,6-Diaminohexanoate in the cytosol. Lysine 2,3-aminomutase (EC 5.4.3.2), encoded by IC7_RS23290 or WP_000902138.1. MetaNetX MNXR3345.
- H+ + L-lysine → 1,5-Diaminopentane + CO2 in the cytosol. lysine decarboxylase (EC 4.1.1.18), encoded by WP_001072286.1 or IC7_RS05010 or WP_000084908.1. MetaNetX MNXR3346.
- H2O + L-lysine + O2 → L-allysine + Hydrogen peroxide + Ammonium in the cytosol. L-lysine:oxygen 6-oxidoreductase (deaminating), encoded by IC7_RS26105 or IC7_RS26110.
- H2O + NAD+ + L-saccharopinate(1-) ⇌ L-allysine + L-glutamate + H+ + NADH in the cytosol. N6-(L-1,3-Dicarboxypropyl)-L-lysine:NAD+ oxidoreductase, encoded by WP_000862144.1. MetaNetX MNXR70279.
- L-glutamate + H2O + H+ + 2,3,4,5-Tetrahydrodipicolinate → LL-2,6-Diaminoheptanedioate + 2-Oxoglutarate in the cytosol. L,L-diaminopimelate aminotransferase (irreversible), encoded by 1053167.3.4716.peg.
- LL-2,6-Diaminoheptanedioate ⇌ meso-2,6-Diaminoheptanedioate in the cytosol. diaminopimelate epimerase (EC 5.1.1.7), encoded by WP_016079139.1 or WP_000357374.1 or IC7_RS09875. MetaNetX MNXR1432.
- meso-2,6-Diaminoheptanedioate + H+ → CO2 + L-lysine in the cytosol. diaminopimelate decarboxylase (EC 4.1.1.20), encoded by 1053167.3.2297_22.peg or 1053167.3.3022_21.peg or 1053167.3.3320_21.peg or 1053167.3.932_22.peg. MetaNetX MNXR1430.
- 2-Oxoglutarate + N6-Acetyl-LL-2,6-diaminoheptanedioate ⇌ N Acetyl L 2 amino 6 oxopimelate + L-glutamate in the cytosol. Acetyl-L,L-diaminopimelate aminotransferase (EC 2.6.1.-), encoded by 1053167.3.4715.peg. MetaNetX MNXR36038.
- L-Aspartate 4-semialdehyde + Pyruvate ⇌ 4-hydroxy-tetrahydrodipicolinate + H2O + H+ in the cytosol. 4-hydroxy-tetrahydrodipicolinate synthase, encoded by 1053167.3.4529.peg.
- 4-hydroxy-tetrahydrodipicolinate + H+ + NADH ⇌ H2O + NAD+ + 2,3,4,5-Tetrahydrodipicolinate in the cytosol. 4-hydroxy-tetrahydrodipicolinate reductase, encoded by 1053167.3.1470.peg.
- D-lysine ⇌ 2,5-Diaminohexanoate in the cytosol. D-2,6-Diaminohexanoic acid 5,6-aminomutase, encoded by WP_001011871.1.
- H2O + N6-Acetyl-LL-2,6-diaminoheptanedioate → LL-2,6-Diaminoheptanedioate + Acetate in the cytosol. N-acetyl-L,L-diaminopimelate deacetylase irreversible, encoded by 1053167.3.5670_17.peg.
- 2-Oxocarboxylate + D-lysine ⇌ 6-amino-2-oxohexanoic acid + D-Amino acid + H+ in the cytosol. D-Lysine:2-oxocarboxylate aminotransferase, encoded by WP_002077948.1 or WP_000648380.1.
- 2-oxoadipate(2-) + NAD+ + Ammonium ⇌ 2-aminomuconate(2-) + H2O + H+ + NADH in the cytosol. rxn01421, encoded by WP_000259543.1.

Genes: 1053167.3.4716.peg, WP_000658330.1, 1053167.3.1470.peg, 1053167.3.4529.peg, IC7_RS24260, IC7_RS04190, WP_000414857.1, WP_000591697.1, 1053167.3.4715.peg, IC7_RS13200, WP_000956239.1, WP_000027281.1, IC7_RS05900, WP_001011871.1, 1053167.3.5670_17.peg, 1053167.3.2297_22.peg, 1053167.3.3022_21.peg, 1053167.3.3320_21.peg, 1053167.3.932_22.peg, WP_016079139.1, WP_000357374.1, IC7_RS09875, WP_002077948.1, WP_000648380.1, IC7_RS23290, WP_000902138.1, WP_001072286.1, IC7_RS05010, WP_000084908.1, IC7_RS26105, IC7_RS26110, WP_000862144.1, WP_000259543.1